761 (emmaatlls/git_repository_emma): Riboflavin metabolism
Organism: an organism or community that the file does not name
3 reactions and 2 genes.
The model file names no subsystems; reactions are grouped by the subsystem or pathway that their identifiers have in BiGG, VMH, KEGG or MetaCyc, so a group may be only a fragment of its pathway.

- FMN C17H19N4O9P + H2O => Phosphate + Riboflavin C17H20N4O6 in the cytosol. Acid phosphatase (FMN) (EC 3.1.3.102, 3.1.3.2), encoded by CMKDEE_00253.
- GTP + 3 H2O => 2 5 Diamino 6 hydroxy 4 5 phosphoribosylamino pyrimidine + Formate + 2 H+ + Diphosphate in the cytosol. GTP cyclohydrolase II, encoded by CMKDEE_03116.
- 2 5 Diamino 6 hydroxy 4 5 phosphoribosylamino pyrimidine + H2O + H+ => 5-Amino-6-(5'-phosphoribosylamino)uracil + Ammonium in the cytosol. Diaminohydroxyphosphoribosylaminopyrimidine deaminase, no gene assigned.